Core_model_1_0_0_alpha (Subasree514/Flux_Simulations): Rubiscoshunt, glycolysisI, gluconeogenesis, glycolysisIV(plantcytosol)
Organism: an organism or community that the file does not name
4 reactions.

1. 3PGAREARR-RXN:Phosphoglycerate mutase, EC 5.4.2.1
   3-Phosphoglycerate ⇌ 2-PG  (cytoplasm)

2. 2PGADEHYDRAT-RXN:Phosphopyruvate hydratase, EC 4.2.1.11
   2-PG ⇌ H2O + PHOSPHO-ENOL-PYRUVATE  (cytoplasm)

3. 3PGAREARR-RXN:Phosphoglycerate mutase, EC 5.4.2.1
   3-Phosphoglycerate ⇌ 2-PG  (plastid)

4. 2PGADEHYDRAT-RXN:Phosphopyruvate hydratase, EC 4.2.1.11
   2-PG ⇌ H2O + PHOSPHO-ENOL-PYRUVATE  (plastid)